Reactions with no subsystem in Limosilactobacillus mucosae (part 2 of 2)
Subsystem of Limosilactobacillus_mucosae_MAG_02_testmultiplegenomes (TheMEMOLab/SalmonMicrobialGenomeAtlas_SMGA), a genome-scale metabolic model of Limosilactobacillus mucosae. It holds 187 reactions and 184 genes.

reaction | equation | compartment | EC | gene rule | PMID
Lysophospholipase L1 2 acylglycerophosphoglycerol n C18 0 periplasm | H2O + 1-Acyl-sn-glycero-3-phosphoglycerol (n-C18:0) <=> H+ + Glycerophosphoglycerol + Octadecanoate (n-C18:0) | cytosol | 3.1.1.5 | Limosilactobacillus_mucosae_MAG_02__testmultiplegenomes.RAST.CDS.1539 | -
Lysophospholipase L2 2 acylglycerophosphoglycerol n C14 0 | H2O + 2-Acyl-sn-glycero-3-phosphoglycerol (n-C14:0) <=> H+ + Glycerophosphoglycerol + Tetradecanoate (n-C14:0) | cytosol | 3.1.1.5 | Limosilactobacillus_mucosae_MAG_02__testmultiplegenomes.RAST.CDS.1539 | -
Lysophospholipase L2 2 acylglycerophosphoglycerol n C16 0 | H2O + 2-Acyl-sn-glycero-3-phosphoglycerol (n-C16:0) <=> H+ + Hexadecanoate (n-C16:0) + Glycerophosphoglycerol | cytosol | 3.1.1.5 | Limosilactobacillus_mucosae_MAG_02__testmultiplegenomes.RAST.CDS.1539 | -
Lysophospholipase L2 2 acylglycerophosphoglycerol n C16 1 | H2O + 2-Acyl-sn-glycero-3-phosphoglycerol (n-C16:1) <=> H+ + Hexadecenoate (n-C16:1) + Glycerophosphoglycerol | cytosol | 3.1.1.5 | Limosilactobacillus_mucosae_MAG_02__testmultiplegenomes.RAST.CDS.1539 | -
Lysophospholipase L2 2 acylglycerophosphoglycerol n C18 0 | H2O + 2-Acyl-sn-glycero-3-phosphoglycerol (n-C18:0) <=> H+ + Glycerophosphoglycerol + Octadecanoate (n-C18:0) | cytosol | 3.1.1.5 | Limosilactobacillus_mucosae_MAG_02__testmultiplegenomes.RAST.CDS.1539 | -
Lysophospholipase L2 2 acylglycerophosphoglycerol n C18 1 | H2O + 2-Acyl-sn-glycero-3-phosphoglycerol (n-C18:1) <=> H+ + Glycerophosphoglycerol + Octadecenoate (n-C18:1) | cytosol | 3.1.1.5 | Limosilactobacillus_mucosae_MAG_02__testmultiplegenomes.RAST.CDS.1539 | -
Lysophospholipase L2 2 acylglycerophosphoethanolamine n C18 1 | H2O + 2-Acyl-sn-glycero-3-phosphoethanolamine (n-C18:1) <=> H+ + Sn-Glycero-3-phosphoethanolamine + Octadecenoate (n-C18:1) | cytosol | 3.1.1.5 | Limosilactobacillus_mucosae_MAG_02__testmultiplegenomes.RAST.CDS.1539 | -
Lysophospholipase L1 2 acylglycerophosphoethanolamine n C14 0 periplasm | H2O + 1-Acyl-sn-glycero-3-phosphoethanolamine (n-C14:0) <=> H+ + Sn-Glycero-3-phosphoethanolamine + Tetradecanoate (n-C14:0) | cytosol | 3.1.1.5 | Limosilactobacillus_mucosae_MAG_02__testmultiplegenomes.RAST.CDS.1539 | -
Lysophospholipase L1 2 acylglycerophosphoethanolamine n C14 1 periplasm | H2O + 1-Acyl-sn-glycero-3-phosphoethanolamine (n-C14:1) <=> H+ + Sn-Glycero-3-phosphoethanolamine + Tetradecenoate (n-C14:1) | cytosol | 3.1.1.5 | Limosilactobacillus_mucosae_MAG_02__testmultiplegenomes.RAST.CDS.1539 | -
Lysophospholipase L1 2 acylglycerophosphoethanolamine n C16 0 periplasm | H2O + 1-Acyl-sn-glycero-3-phosphoethanolamine (n-C16:0) <=> H+ + Sn-Glycero-3-phosphoethanolamine + Hexadecanoate (n-C16:0) | cytosol | 3.1.1.5 | Limosilactobacillus_mucosae_MAG_02__testmultiplegenomes.RAST.CDS.1539 | -
Lysophospholipase L1 2 acylglycerophosphoethanolamine n C16 1 periplasm | H2O + 1-Acyl-sn-glycero-3-phosphoethanolamine (n-C16:1) <=> H+ + Sn-Glycero-3-phosphoethanolamine + Hexadecenoate (n-C16:1) | cytosol | 3.1.1.5 | Limosilactobacillus_mucosae_MAG_02__testmultiplegenomes.RAST.CDS.1539 | -
Lysophospholipase L2 2 acylglycerophosphoethanolamine n C14 0 | H2O + 2-Acyl-sn-glycero-3-phosphoethanolamine (n-C14:0) <=> H+ + Sn-Glycero-3-phosphoethanolamine + Tetradecanoate (n-C14:0) | cytosol | 3.1.1.5 | Limosilactobacillus_mucosae_MAG_02__testmultiplegenomes.RAST.CDS.1539 | -
Lysophospholipase L2 2 acylglycerophosphoethanolamine n C16 0 | H2O + 2-Acyl-sn-glycero-3-phosphoethanolamine (n-C16:0) <=> H+ + Sn-Glycero-3-phosphoethanolamine + Hexadecanoate (n-C16:0) | cytosol | 3.1.1.5 | Limosilactobacillus_mucosae_MAG_02__testmultiplegenomes.RAST.CDS.1539 | -
Lysophospholipase L2 2 acylglycerophosphoethanolamine n C16 1 | H2O + 2-Acyl-sn-glycero-3-phosphoethanolamine (n-C16:1) <=> H+ + Sn-Glycero-3-phosphoethanolamine + Hexadecenoate (n-C16:1) | cytosol | 3.1.1.5 | Limosilactobacillus_mucosae_MAG_02__testmultiplegenomes.RAST.CDS.1539 | -
Lysophospholipase L2 2 acylglycerophosphoethanolamine n C18 0 | H2O + 2-Acyl-sn-glycero-3-phosphoethanolamine (n-C18:0) <=> H+ + Sn-Glycero-3-phosphoethanolamine + Octadecanoate (n-C18:0) | cytosol | 3.1.1.5 | Limosilactobacillus_mucosae_MAG_02__testmultiplegenomes.RAST.CDS.1539 | -
acyl acyl carrier protein synthetase n C16 1 | ATP + ACP + Hexadecenoate (n-C16:1) => 2 H+ + Diphosphate + AMP + Cis-hexadec-9-enoyl-[acyl-carrier protein] (n-C16:1) | cytosol | 6.2.1.20 | Limosilactobacillus_mucosae_MAG_02__testmultiplegenomes.RAST.CDS.1269 or Limosilactobacillus_mucosae_MAG_02__testmultiplegenomes.RAST.CDS.1174 | -
Phosphatidylserine syntase n C18 0 | L-Serine + CDP-1,2-dioctadecanoylglycerol => 2 H+ + CMP + Phosphatidylserine (dioctadecanoyl, n-C18:0) | cytosol | 2.7.8.8 | unknown gene | -
Phosphatidylserine decarboxylase n C18 0 | 2 H+ + Phosphatidylserine (dioctadecanoyl, n-C18:0) => CO2 + Phosphatidylethanolamine (dioctadecanoyl, n-C18:0) | cytosol | 4.1.1.65 | unknown gene | -
3 Oxooctodecanoyl ACP malonyl acyl carrier protein C acyltransferase decarboxylating | Palmitoyl-ACP (n-C16:0ACP) + Malonyl-[acyl-carrier protein] => CO2 + ACP + 3ooctdecACP | cytosol | 2.3.1.0 | Limosilactobacillus_mucosae_MAG_02__testmultiplegenomes.RAST.CDS.1171 | -
3 Hydroxyoctodecanoyl ACP NADP plus oxidoreductase | H+ + Nicotinamide adenine dinucleotide phosphate - reduced + 3ooctdecACP <=> Nicotinamide adenine dinucleotide phosphate + 3hoctdecACP | cytosol | 1.1.1.0 | Limosilactobacillus_mucosae_MAG_02__testmultiplegenomes.RAST.CDS.1172 | -
trans Octodec 2 enoyl ACP hydro lyase | 3hoctdecACP <=> H2O + Trans-octadec-2-enoyl-[acyl-carrier protein] | cytosol | 4.2.1.0 | Limosilactobacillus_mucosae_MAG_02__testmultiplegenomes.RAST.CDS.1169 or Limosilactobacillus_mucosae_MAG_02__testmultiplegenomes.RAST.CDS.1177 | -
3 hydroxyacyl acyl carrier protein dehydratase n C18 0 | (R)-3-Hydroxyoctadecanoyl-[acyl-carrier protein] <=> H2O + Trans-octadec-2-enoyl-[acyl-carrier protein] | cytosol | 4.2.1.61 | Limosilactobacillus_mucosae_MAG_02__testmultiplegenomes.RAST.CDS.1169 or Limosilactobacillus_mucosae_MAG_02__testmultiplegenomes.RAST.CDS.1177 | -
enoyl acyl carrier protein reductase NADH n C18 0 | H+ + Nicotinamide adenine dinucleotide - reduced + Trans-octadec-2-enoyl-[acyl-carrier protein] <=> Nicotinamide adenine dinucleotide + Octadecanoyl-ACP (n-C18:0ACP) | cytosol | 1.3.1.9 | Limosilactobacillus_mucosae_MAG_02__testmultiplegenomes.RAST.CDS.1165 | -
hydrogen ferredoxin oxidoreductase | 2 H+ + 2 Reduced ferredoxin <=> 2 Oxidized ferredoxin + Hydrogen | cytosol | 1.12.7.2, 1.12.99.- | Limosilactobacillus_mucosae_MAG_02__testmultiplegenomes.RAST.CDS.1550 or (Limosilactobacillus_mucosae_MAG_02__testmultiplegenomes.RAST.CDS.1055 or Limosilactobacillus_mucosae_MAG_02__testmultiplegenomes.RAST.CDS.923 or Limosilactobacillus_mucosae_MAG_02__testmultiplegenomes.RAST.CDS.930) or (Limosilactobacillus_mucosae_MAG_02__testmultiplegenomes.RAST.CDS.924 or Limosilactobacillus_mucosae_MAG_02__testmultiplegenomes.RAST.CDS.1056) | -
L methionine thioredoxin disulfide S oxidoreductase L methionine R S oxide forming | H2O + L-Methionine + Oxidized thioredoxin <=> Reduced thioredoxin + L-methionine-R-sulfoxide | cytosol | 1.8.4.14 | Limosilactobacillus_mucosae_MAG_02__testmultiplegenomes.RAST.CDS.770 | -
3 hydroxyacyl acyl carrier protein dehydratase n C12 1 | (R)-3-hydroxy-cis-dodec-5-enoyl-[acyl-carrier protein] <=> H2O + Trans-3-cis-5-dodecenoyl-[acyl-carrier protein] | cytosol | 4.2.1.61 | Limosilactobacillus_mucosae_MAG_02__testmultiplegenomes.RAST.CDS.1177 or Limosilactobacillus_mucosae_MAG_02__testmultiplegenomes.RAST.CDS.1169 | -
3 hydroxyacyl acyl carrier protein dehydratase n C14 1 | (R)-3-hydroxy-cis-myristol-7-eoyl-[acyl-carrier protein] <=> H2O + Trans-3-cis-7-myristoleoyl-[acyl-carrier protein] | cytosol | 4.2.1.61 | Limosilactobacillus_mucosae_MAG_02__testmultiplegenomes.RAST.CDS.1169 or Limosilactobacillus_mucosae_MAG_02__testmultiplegenomes.RAST.CDS.1177 | -
N Acetyl D glucosamineanhydrousN Acetylmuramyl tripeptide amidase periplasm | H2O + N-Acetyl-D-glucosamine(anhydrous)N-Acetylmuramyl-tripeptide <=> L-alanine-D-glutamate-meso-2,6-diaminoheptanedioate + N-Acetyl-D-glucosamine(anhydrous)N-Acetylmuramic acid | cytosol | - | Limosilactobacillus_mucosae_MAG_02__testmultiplegenomes.RAST.CDS.1355 or Limosilactobacillus_mucosae_MAG_02__testmultiplegenomes.RAST.CDS.679 | -
anhydrous N Acetylmuramyl tripeptide amidase | H2O + 1,6-anhydrous-N-Acetylmuramyl-tripeptide <=> L-alanine-D-glutamate-meso-2,6-diaminoheptanedioate + 1,6-anhydrous-N-Acetylmuramate | cytosol | - | Limosilactobacillus_mucosae_MAG_02__testmultiplegenomes.RAST.CDS.679 or Limosilactobacillus_mucosae_MAG_02__testmultiplegenomes.RAST.CDS.1355 | -
anhydrous N Acetylmuramyl tetrapeptide amidase | H2O + 1,6-anhydrous-N-Acetylmuramyl-tetrapeptide <=> 1,6-anhydrous-N-Acetylmuramate + L-alanine-D-glutamate-meso-2,6-diaminoheptanedioate-D-alanine | cytosol | - | Limosilactobacillus_mucosae_MAG_02__testmultiplegenomes.RAST.CDS.679 or Limosilactobacillus_mucosae_MAG_02__testmultiplegenomes.RAST.CDS.1355 | -
diacylglycerol kinase n C18 0 | ATP + 1,2-Diacyl-sn-glycerol (dioctadecanoyl, n-C18:0) => ADP + 1,2-dioctadecanoyl-sn-glycerol 3-phosphate | cytosol | 2.7.1.107 | unknown gene | -
CDP diacylglycerol synthetase n C18 0 | CTP + 1,2-dioctadecanoyl-sn-glycerol 3-phosphate => H+ + Diphosphate + CDP-1,2-dioctadecanoylglycerol | cytosol | 2.7.7.41 | Limosilactobacillus_mucosae_MAG_02__testmultiplegenomes.RAST.CDS.1032 or Limosilactobacillus_mucosae_MAG_02__testmultiplegenomes.RAST.CDS.240 | -
CDP diacylglycerol synthetase n C12 0 | CTP + 1,2-didodecanoyl-sn-glycerol 3-phosphate => H+ + Diphosphate + CDP-1,2-didodecanoylglycerol | cytosol | 2.7.7.41 | Limosilactobacillus_mucosae_MAG_02__testmultiplegenomes.RAST.CDS.1032 or Limosilactobacillus_mucosae_MAG_02__testmultiplegenomes.RAST.CDS.240 | -
CDP diacylglycerol synthetase n C14 0 | CTP + 1,2-ditetradecanoyl-sn-glycerol 3-phosphate => H+ + Diphosphate + CDP-1,2-ditetradecanoylglycerol | cytosol | 2.7.7.41 | Limosilactobacillus_mucosae_MAG_02__testmultiplegenomes.RAST.CDS.1032 or Limosilactobacillus_mucosae_MAG_02__testmultiplegenomes.RAST.CDS.240 | -
CDP diacylglycerol synthetase n C14 1 | CTP + 1,2-ditetradec-7-enoyl-sn-glycerol 3-phosphate => H+ + Diphosphate + CDP-1,2-ditetradec-7-enoylglycerol | cytosol | 2.7.7.41 | Limosilactobacillus_mucosae_MAG_02__testmultiplegenomes.RAST.CDS.1032 or Limosilactobacillus_mucosae_MAG_02__testmultiplegenomes.RAST.CDS.240 | -
CDP diacylglycerol synthetase n C16 0 | CTP + 1,2-dihexadecanoyl-sn-glycerol 3-phosphate => H+ + Diphosphate + CDP-1,2-dihexadecanoylglycerol | cytosol | 2.7.7.41 | Limosilactobacillus_mucosae_MAG_02__testmultiplegenomes.RAST.CDS.1032 or Limosilactobacillus_mucosae_MAG_02__testmultiplegenomes.RAST.CDS.240 | -
CDP diacylglycerol synthetase n C16 1 | CTP + 1,2-dihexadec-9-enoyl-sn-glycerol 3-phosphate => H+ + Diphosphate + CDP-1,2-dihexadec-9-enoylglycerol | cytosol | 2.7.7.41 | Limosilactobacillus_mucosae_MAG_02__testmultiplegenomes.RAST.CDS.240 or Limosilactobacillus_mucosae_MAG_02__testmultiplegenomes.RAST.CDS.1032 | -
CDP diacylglycerol synthetase n C18 1 | CTP + 1,2-dioctadec-11-enoyl-sn-glycerol 3-phosphate => H+ + Diphosphate + CDP-1,2-dioctadec-11-enoylglycerol | cytosol | 2.7.7.41 | Limosilactobacillus_mucosae_MAG_02__testmultiplegenomes.RAST.CDS.1032 or Limosilactobacillus_mucosae_MAG_02__testmultiplegenomes.RAST.CDS.240 | -
RXN0 382c | ATP + 1-deoxy-D-xylulose => H+ + ADP + 1-deoxy-D-xylulose 5-phosphate | cytosol | 2.7.1.- | Limosilactobacillus_mucosae_MAG_02__testmultiplegenomes.RAST.CDS.917 | -
enterobactin FeIII binding spontaneous | Enterochelin + Iron (Fe3+) => Fe-enterobactin | extracellular space | - | unknown gene | -
LPS heptose kinase I LPS core synthesis | ATP + Heptosyl-heptosyl-kdo2-lipidA => 4 H+ + ADP + Phospho-heptosyl-heptosyl-kdo2-lipidA | cytosol | - | unknown gene | -
heptosyltransferase III LPS core synthesis | ADP-L-glycero-D-manno-heptose + Phospho-heptosyl-heptosyl-kdo2-lipidA => ADP + Heptosyl-phospho-heptosyl-heptosyl-kdo2-lipidA | cytosol | - | unknown gene | -
LPS heptose kinase II LPS core synthesis | ATP + Heptosyl-phospho-heptosyl-heptosyl-kdo2-lipidA => H+ + ADP + Phospho-heptosyl-phospho-heptosyl-heptosyl-kdo2-lipidA | cytosol | - | unknown gene | -
3 deoxy D manno octulosonic acid transferase III LPS core biosynthesis | CMP-3-deoxy-D-manno-octulosonate + Phospho-heptosyl-phospho-heptosyl-heptosyl-kdo2-lipidA => H+ + CMP + Kdo-phospho-heptosyl-phospho-heptosyl-heptosyl-kdo2-lipidA | cytosol | - | unknown gene | -
rhamnosyltransferase I LPS core biosynthesis | 4 H+ + DTDP-L-rhamnose + Kdo-phospho-heptosyl-phospho-heptosyl-heptosyl-kdo2-lipidA => DTDP + Inner core oligosaccharide lipid A (E coli) | cytosol | - | unknown gene | -
glucosyltransferase I LPS core synthesis | UDPglucose + Inner core oligosaccharide lipid A (E coli) => 4 H+ + UDP + Glucosyl-inner core oligosaccharide lipid A | cytosol | - | unknown gene | -
galactosyltransferase I LPS core synthesis | UDPglucose + Glucosyl-inner core oligosaccharide lipid A => UDP + Galactosyl-glucosyl-inner core oligosaccharide lipid A | cytosol | - | unknown gene | -
glucosyltransferase II LPS core synthesis | UDPglucose + Galactosyl-glucosyl-inner core oligosaccharide lipid A => UDP + Glucosyl-galactosyl-glucosyl-inner core oligosaccharide lipid A | cytosol | - | unknown gene | -
glucosyltransferase III LPS core synthesis | UDPglucose + Glucosyl-galactosyl-glucosyl-inner core oligosaccharide lipid A <=> UDP + Glucosyl-glucosyl-galactosyl-glucosyl-inner core oligosaccharide lipid A | cytosol | - | Limosilactobacillus_mucosae_MAG_02__testmultiplegenomes.RAST.CDS.518 | -
heptosyltransferase IV LPS core synthesis | ADP-L-glycero-D-manno-heptose + Glucosyl-glucosyl-galactosyl-glucosyl-inner core oligosaccharide lipid A => ADP + Core oligosaccharide lipid A | cytosol | - | unknown gene | -
lactate oxidation | L-Lactate + Ubiquinone-8 => Pyruvate + Ubiquinol-8 | cytosol | 1.1.2.3 | Limosilactobacillus_mucosae_MAG_02__testmultiplegenomes.RAST.CDS.883 or Limosilactobacillus_mucosae_MAG_02__testmultiplegenomes.RAST.CDS.1216 or Limosilactobacillus_mucosae_MAG_02__testmultiplegenomes.RAST.CDS.593 or Limosilactobacillus_mucosae_MAG_02__testmultiplegenomes.RAST.CDS.749 or Limosilactobacillus_mucosae_MAG_02__testmultiplegenomes.RAST.CDS.1193 or Limosilactobacillus_mucosae_MAG_02__testmultiplegenomes.RAST.CDS.133 | -
Lysophospholipase L2 2 acylglycerophosphotidate n C14 1 | H2O + 2-tetradec-7-enoyl-sn-glycerol 3-phosphate => 2 H+ + Glycerol 3-phosphate + Tetradecenoate (n-C14:1) | cytosol | 3.1.1.5 | Limosilactobacillus_mucosae_MAG_02__testmultiplegenomes.RAST.CDS.1539 | -
Lysophospholipase L2 2 acylglycerophosphoethanolamine n C14 1 | H2O + 2-Acyl-sn-glycero-3-phosphoethanolamine (n-C14:1) => H+ + Sn-Glycero-3-phosphoethanolamine + Tetradecenoate (n-C14:1) | cytosol | 3.1.1.5 | Limosilactobacillus_mucosae_MAG_02__testmultiplegenomes.RAST.CDS.1539 | -
Lysophospholipase L2 2 acylglycerophosphoglycerol n C14 1 | H2O + 2-Acyl-sn-glycero-3-phosphoglycerol (n-C14:1) => H+ + Tetradecenoate (n-C14:1) + Glycerophosphoglycerol | cytosol | 3.1.1.5 | Limosilactobacillus_mucosae_MAG_02__testmultiplegenomes.RAST.CDS.1539 | -
murein D D carboxypeptidase murein5px4p periplasm | H2O + Two disacharide linked murein units, pentapeptide crosslinked tetrapeptide (A2pm->D-ala) (middle of chain) <=> D-Alanine + Two disacharide linked murein units, tetrapeptide corsslinked tetrapeptide (A2pm->D-ala) (middle of chain) | cytosol | 3.4.16.4 | Limosilactobacillus_mucosae_MAG_02__testmultiplegenomes.RAST.CDS.223 or Limosilactobacillus_mucosae_MAG_02__testmultiplegenomes.RAST.CDS.1275 or Limosilactobacillus_mucosae_MAG_02__testmultiplegenomes.RAST.CDS.1289 or Limosilactobacillus_mucosae_MAG_02__testmultiplegenomes.RAST.CDS.904 | -
murein D D carboxypeptidase murein5p4p periplasm | H2O + Two linked disacharide pentapeptide and tetrapeptide murein units (uncrosslinked, middle of chain) <=> D-Alanine + Two linked disacharide tetrapeptide murein units (uncrosslinked, middle of chain) | cytosol | 3.4.16.4 | Limosilactobacillus_mucosae_MAG_02__testmultiplegenomes.RAST.CDS.223 or Limosilactobacillus_mucosae_MAG_02__testmultiplegenomes.RAST.CDS.1275 or Limosilactobacillus_mucosae_MAG_02__testmultiplegenomes.RAST.CDS.904 or Limosilactobacillus_mucosae_MAG_02__testmultiplegenomes.RAST.CDS.1289 | -
murein D D endopeptidase murein4px4px4p periplasm | H2O + Three disacharide linked murein units (tetrapeptide crosslinked tetrapeptide (A2pm->D-ala) & tetrapeptide corsslinked tetrapeptide (A2pm->D-ala)) (middle of chain) <=> Three disacharide linked murein units (tetrapeptide crosslinked tetrapeptide (A2pm->D-ala), one uncrosslinked tetrapaptide) (middle of chain) | cytosol | - | Limosilactobacillus_mucosae_MAG_02__testmultiplegenomes.RAST.CDS.223 or Limosilactobacillus_mucosae_MAG_02__testmultiplegenomes.RAST.CDS.1275 or Limosilactobacillus_mucosae_MAG_02__testmultiplegenomes.RAST.CDS.904 or Limosilactobacillus_mucosae_MAG_02__testmultiplegenomes.RAST.CDS.1289 | -
5 nucleotidase dIMP periplasm | H2O + DIMP C10H12N4O7P => Phosphate + Deoxyinosine | cytosol | 3.1.3.5 | Limosilactobacillus_mucosae_MAG_02__testmultiplegenomes.RAST.CDS.590 | -
polyphosphate kinase | ATP + Phosphate <=> ADP + Diphosphate | cytosol | 2.7.4.1 | Limosilactobacillus_mucosae_MAG_02__testmultiplegenomes.RAST.CDS.721 or Limosilactobacillus_mucosae_MAG_02__testmultiplegenomes.RAST.CDS.1183 | -
Guanylate kinase | H+ + GMP + DATP <=> GDP + DADP | cytosol | - | Limosilactobacillus_mucosae_MAG_02__testmultiplegenomes.RAST.CDS.537 | -
NAD kinase dTTP | Nicotinamide adenine dinucleotide + DTTP => H+ + Nicotinamide adenine dinucleotide phosphate + DTDP | cytosol | 2.7.1.23 | Limosilactobacillus_mucosae_MAG_02__testmultiplegenomes.RAST.CDS.1441 | -
S adenosylmethione 2 demethylmenaquinone methyltransferase | S-Adenosyl-L-methionine + 2-Demethylmenaquinone 8 => H+ + S-Adenosyl-L-homocysteine + Menaquinone 8 | cytosol | - | unknown gene | -
L Lactate dehydrogenase menaquinone | L-Lactate + Menaquinone 8 => Pyruvate + Menaquinol 8 | cytosol | 1.1.2.3 | Limosilactobacillus_mucosae_MAG_02__testmultiplegenomes.RAST.CDS.749 or Limosilactobacillus_mucosae_MAG_02__testmultiplegenomes.RAST.CDS.1193 or Limosilactobacillus_mucosae_MAG_02__testmultiplegenomes.RAST.CDS.133 or Limosilactobacillus_mucosae_MAG_02__testmultiplegenomes.RAST.CDS.883 or Limosilactobacillus_mucosae_MAG_02__testmultiplegenomes.RAST.CDS.1216 or Limosilactobacillus_mucosae_MAG_02__testmultiplegenomes.RAST.CDS.593 | -
isoheptadecanoyl phosphatidate cytidylyltransferase | CTP + pai17 => H+ + Diphosphate + cdpdihpdecg | cytosol | 2.7.7.41 | Limosilactobacillus_mucosae_MAG_02__testmultiplegenomes.RAST.CDS.240 or Limosilactobacillus_mucosae_MAG_02__testmultiplegenomes.RAST.CDS.1032 | -
anteisoheptadecanoyl phosphatidate cytidylyltransferase | CTP + paai17 => H+ + Diphosphate + cdpdaihpdecg | cytosol | 2.7.7.41 | Limosilactobacillus_mucosae_MAG_02__testmultiplegenomes.RAST.CDS.1032 or Limosilactobacillus_mucosae_MAG_02__testmultiplegenomes.RAST.CDS.240 | -
isotetradecanoyl phosphatidate cytidylyltransferase | CTP + pai14 => H+ + Diphosphate + cdpditdecg | cytosol | 2.7.7.41 | Limosilactobacillus_mucosae_MAG_02__testmultiplegenomes.RAST.CDS.1032 or Limosilactobacillus_mucosae_MAG_02__testmultiplegenomes.RAST.CDS.240 | -
isopentadecanoyl phosphatidate cytidylyltransferase | CTP + pai15 => H+ + Diphosphate + cdpdipdecg | cytosol | 2.7.7.41 | Limosilactobacillus_mucosae_MAG_02__testmultiplegenomes.RAST.CDS.240 or Limosilactobacillus_mucosae_MAG_02__testmultiplegenomes.RAST.CDS.1032 | -
anteisopentadecanoyl phosphatidate cytidylyltransferase | CTP + paai15 => H+ + Diphosphate + cdpdaipdecg | cytosol | 2.7.7.41 | Limosilactobacillus_mucosae_MAG_02__testmultiplegenomes.RAST.CDS.240 or Limosilactobacillus_mucosae_MAG_02__testmultiplegenomes.RAST.CDS.1032 | -
isohexadecanoyl phosphatidate cytidylyltransferase | CTP + pai16 => H+ + Diphosphate + cdpdihdecg | cytosol | 2.7.7.41 | Limosilactobacillus_mucosae_MAG_02__testmultiplegenomes.RAST.CDS.1032 or Limosilactobacillus_mucosae_MAG_02__testmultiplegenomes.RAST.CDS.240 | -
palmitoyl lipoteichoic acid synthesis n24 linked glucose substituted | 24 UDPglucose + palmtca1 <=> 24 UDP + palmtcaglc | cytosol | 2.4.1.52 | Limosilactobacillus_mucosae_MAG_02__testmultiplegenomes.RAST.CDS.816 | -
myristoyl lipoteichoic acid synthesis n24 linked glucose substituted | 24 UDPglucose + myrstca1 <=> 24 UDP + myrstcaglc | cytosol | 2.4.1.52 | Limosilactobacillus_mucosae_MAG_02__testmultiplegenomes.RAST.CDS.816 | -
stearoyl lipoteichoic acid synthesis n24 linked glucose substituted | 24 UDPglucose + sttca1 <=> 24 UDP + sttcaglc | cytosol | 2.4.1.52 | Limosilactobacillus_mucosae_MAG_02__testmultiplegenomes.RAST.CDS.816 | -
isotetradecanoyl lipoteichoic acid synthesis n24 linked glucose substituted | 24 UDPglucose + i14tca1 <=> 24 UDP + i14tcaglc | cytosol | 2.4.1.52 | Limosilactobacillus_mucosae_MAG_02__testmultiplegenomes.RAST.CDS.816 | -
isohexadecanoyl lipoteichoic acid synthesis n24 linked glucose substituted | 24 UDPglucose + i16tca1 <=> 24 UDP + i16tcaglc | cytosol | 2.4.1.52 | Limosilactobacillus_mucosae_MAG_02__testmultiplegenomes.RAST.CDS.816 | -
R05611 | Isopentenyl diphosphate + All-trans-Heptaprenyl diphosphate => H+ + Diphosphate + All-trans-Octaprenyl diphosphate | cytosol | 2.5.1.- | unknown gene | -
Protein biosynthesis | => proteinsynth | cytosol | - | (Limosilactobacillus_mucosae_MAG_02__testmultiplegenomes.RAST.CDS.1484 and Limosilactobacillus_mucosae_MAG_02__testmultiplegenomes.RAST.CDS.410 and Limosilactobacillus_mucosae_MAG_02__testmultiplegenomes.RAST.CDS.646 and Limosilactobacillus_mucosae_MAG_02__testmultiplegenomes.RAST.CDS.660 and Limosilactobacillus_mucosae_MAG_02__testmultiplegenomes.RAST.CDS.260 and Limosilactobacillus_mucosae_MAG_02__testmultiplegenomes.RAST.CDS.853 and Limosilactobacillus_mucosae_MAG_02__testmultiplegenomes.RAST.CDS.1127 and Limosilactobacillus_mucosae_MAG_02__testmultiplegenomes.RAST.CDS.645 and Limosilactobacillus_mucosae_MAG_02__testmultiplegenomes.RAST.CDS.647 and (Limosilactobacillus_mucosae_MAG_02__testmultiplegenomes.RAST.CDS.686 or Limosilactobacillus_mucosae_MAG_02__testmultiplegenomes.RAST.CDS.1449) and Limosilactobacillus_mucosae_MAG_02__testmultiplegenomes.RAST.CDS.52 and Limosilactobacillus_mucosae_MAG_02__testmultiplegenomes.RAST.CDS.661 and Limosilactobacillus_mucosae_MAG_02__testmultiplegenomes.RAST.CDS.658 and Limosilactobacillus_mucosae_MAG_02__testmultiplegenomes.RAST.CDS.398 and Limosilactobacillus_mucosae_MAG_02__testmultiplegenomes.RAST.CDS.677 and Limosilactobacillus_mucosae_MAG_02__testmultiplegenomes.RAST.CDS.446 and Limosilactobacillus_mucosae_MAG_02__testmultiplegenomes.RAST.CDS.408 and Limosilactobacillus_mucosae_MAG_02__testmultiplegenomes.RAST.CDS.663 and Limosilactobacillus_mucosae_MAG_02__testmultiplegenomes.RAST.CDS.668 and Limosilactobacillus_mucosae_MAG_02__testmultiplegenomes.RAST.CDS.634 and (Limosilactobacillus_mucosae_MAG_02__testmultiplegenomes.RAST.CDS.1306 or Limosilactobacillus_mucosae_MAG_02__testmultiplegenomes.RAST.CDS.635) and Limosilactobacillus_mucosae_MAG_02__testmultiplegenomes.RAST.CDS.652 and Limosilactobacillus_mucosae_MAG_02__testmultiplegenomes.RAST.CDS.669 and Limosilactobacillus_mucosae_MAG_02__testmultiplegenomes.RAST.CDS.765 and Limosilactobacillus_mucosae_MAG_02__testmultiplegenomes.RAST.CDS.638 and Limosilactobacillus_mucosae_MAG_02__testmultiplegenomes.RAST.CDS.649 and Limosilactobacillus_mucosae_MAG_02__testmultiplegenomes.RAST.CDS.1070 and Limosilactobacillus_mucosae_MAG_02__testmultiplegenomes.RAST.CDS.662 and Limosilactobacillus_mucosae_MAG_02__testmultiplegenomes.RAST.CDS.1354 and Limosilactobacillus_mucosae_MAG_02__testmultiplegenomes.RAST.CDS.702 and Limosilactobacillus_mucosae_MAG_02__testmultiplegenomes.RAST.CDS.655 and Limosilactobacillus_mucosae_MAG_02__testmultiplegenomes.RAST.CDS.493 and (Limosilactobacillus_mucosae_MAG_02__testmultiplegenomes.RAST.CDS.643 or Limosilactobacillus_mucosae_MAG_02__testmultiplegenomes.RAST.CDS.644) and Limosilactobacillus_mucosae_MAG_02__testmultiplegenomes.RAST.CDS.1264 and Limosilactobacillus_mucosae_MAG_02__testmultiplegenomes.RAST.CDS.1148 and (Limosilactobacillus_mucosae_MAG_02__testmultiplegenomes.RAST.CDS.1126 or Limosilactobacillus_mucosae_MAG_02__testmultiplegenomes.RAST.CDS.108) and Limosilactobacillus_mucosae_MAG_02__testmultiplegenomes.RAST.CDS.1147 and Limosilactobacillus_mucosae_MAG_02__testmultiplegenomes.RAST.CDS.1077 and Limosilactobacillus_mucosae_MAG_02__testmultiplegenomes.RAST.CDS.651 and (Limosilactobacillus_mucosae_MAG_02__testmultiplegenomes.RAST.CDS.657 or Limosilactobacillus_mucosae_MAG_02__testmultiplegenomes.RAST.CDS.1228) and Limosilactobacillus_mucosae_MAG_02__testmultiplegenomes.RAST.CDS.1078 and Limosilactobacillus_mucosae_MAG_02__testmultiplegenomes.RAST.CDS.656 and Limosilactobacillus_mucosae_MAG_02__testmultiplegenomes.RAST.CDS.642 and Limosilactobacillus_mucosae_MAG_02__testmultiplegenomes.RAST.CDS.648 and Limosilactobacillus_mucosae_MAG_02__testmultiplegenomes.RAST.CDS.650 and Limosilactobacillus_mucosae_MAG_02__testmultiplegenomes.RAST.CDS.1450 and Limosilactobacillus_mucosae_MAG_02__testmultiplegenomes.RAST.CDS.671 and Limosilactobacillus_mucosae_MAG_02__testmultiplegenomes.RAST.CDS.676 and Limosilactobacillus_mucosae_MAG_02__testmultiplegenomes.RAST.CDS.654 and Limosilactobacillus_mucosae_MAG_02__testmultiplegenomes.RAST.CDS.771 and Limosilactobacillus_mucosae_MAG_02__testmultiplegenomes.RAST.CDS.653 and Limosilactobacillus_mucosae_MAG_02__testmultiplegenomes.RAST.CDS.685 and Limosilactobacillus_mucosae_MAG_02__testmultiplegenomes.RAST.CDS.1372 and Limosilactobacillus_mucosae_MAG_02__testmultiplegenomes.RAST.CDS.1137 and (Limosilactobacillus_mucosae_MAG_02__testmultiplegenomes.RAST.CDS.1503 or Limosilactobacillus_mucosae_MAG_02__testmultiplegenomes.RAST.CDS.563) and Limosilactobacillus_mucosae_MAG_02__testmultiplegenomes.RAST.CDS.659 and Limosilactobacillus_mucosae_MAG_02__testmultiplegenomes.RAST.CDS.1353 and Limosilactobacillus_mucosae_MAG_02__testmultiplegenomes.RAST.CDS.667 and Limosilactobacillus_mucosae_MAG_02__testmultiplegenomes.RAST.CDS.396 and Limosilactobacillus_mucosae_MAG_02__testmultiplegenomes.RAST.CDS.983 and Limosilactobacillus_mucosae_MAG_02__testmultiplegenomes.RAST.CDS.1396 and Limosilactobacillus_mucosae_MAG_02__testmultiplegenomes.RAST.CDS.639 and (Limosilactobacillus_mucosae_MAG_02__testmultiplegenomes.RAST.CDS.1535 or Limosilactobacillus_mucosae_MAG_02__testmultiplegenomes.RAST.CDS.404) and Limosilactobacillus_mucosae_MAG_02__testmultiplegenomes.RAST.CDS.541) or Limosilactobacillus_mucosae_MAG_02__testmultiplegenomes.RAST.CDS.407 or Limosilactobacillus_mucosae_MAG_02__testmultiplegenomes.RAST.CDS.411 | -
DNA replication | => dnarep | cytosol | - | Limosilactobacillus_mucosae_MAG_02__testmultiplegenomes.RAST.CDS.352 or ((Limosilactobacillus_mucosae_MAG_02__testmultiplegenomes.RAST.CDS.1271 or Limosilactobacillus_mucosae_MAG_02__testmultiplegenomes.RAST.CDS.290) and Limosilactobacillus_mucosae_MAG_02__testmultiplegenomes.RAST.CDS.1000 and Limosilactobacillus_mucosae_MAG_02__testmultiplegenomes.RAST.CDS.1001 and (Limosilactobacillus_mucosae_MAG_02__testmultiplegenomes.RAST.CDS.1540 or Limosilactobacillus_mucosae_MAG_02__testmultiplegenomes.RAST.CDS.995) and Limosilactobacillus_mucosae_MAG_02__testmultiplegenomes.RAST.CDS.257 and (Limosilactobacillus_mucosae_MAG_02__testmultiplegenomes.RAST.CDS.172 or Limosilactobacillus_mucosae_MAG_02__testmultiplegenomes.RAST.CDS.259) and Limosilactobacillus_mucosae_MAG_02__testmultiplegenomes.RAST.CDS.426 and Limosilactobacillus_mucosae_MAG_02__testmultiplegenomes.RAST.CDS.540 and Limosilactobacillus_mucosae_MAG_02__testmultiplegenomes.RAST.CDS.1076 and Limosilactobacillus_mucosae_MAG_02__testmultiplegenomes.RAST.CDS.1150 and Limosilactobacillus_mucosae_MAG_02__testmultiplegenomes.RAST.CDS.420) or Limosilactobacillus_mucosae_MAG_02__testmultiplegenomes.RAST.CDS.1305 | -
RNA transcription | => rnatrans | cytosol | - | (Limosilactobacillus_mucosae_MAG_02__testmultiplegenomes.RAST.CDS.1046 or Limosilactobacillus_mucosae_MAG_02__testmultiplegenomes.RAST.CDS.1047) and Limosilactobacillus_mucosae_MAG_02__testmultiplegenomes.RAST.CDS.350 and Limosilactobacillus_mucosae_MAG_02__testmultiplegenomes.RAST.CDS.1270 and Limosilactobacillus_mucosae_MAG_02__testmultiplegenomes.RAST.CDS.670 and (Limosilactobacillus_mucosae_MAG_02__testmultiplegenomes.RAST.CDS.1047 or Limosilactobacillus_mucosae_MAG_02__testmultiplegenomes.RAST.CDS.1046) and Limosilactobacillus_mucosae_MAG_02__testmultiplegenomes.RAST.CDS.1304 | -
RXN 13329c | Ammonium + Glyoxylate => H2O + imogly | cytosol | - | unknown gene | -
biotin carboxyl carrier protein carbon dioxide ligase ADP forming | ATP + Bicarbonate + Holocarboxylase (biotin covalent bound to Lys residue of apoC) => H+ + ADP + Phosphate + Apocarboxylase (Lys residue) | cytosol | 6.3.4.14 | (Limosilactobacillus_mucosae_MAG_02__testmultiplegenomes.RAST.CDS.1257 or Limosilactobacillus_mucosae_MAG_02__testmultiplegenomes.RAST.CDS.1170) and Limosilactobacillus_mucosae_MAG_02__testmultiplegenomes.RAST.CDS.618 and (Limosilactobacillus_mucosae_MAG_02__testmultiplegenomes.RAST.CDS.1258 or Limosilactobacillus_mucosae_MAG_02__testmultiplegenomes.RAST.CDS.1168) | -
Acetyl CoA carbon dioxide ligase ADP forming | Acetyl-CoA + Apocarboxylase (Lys residue) => Malonyl CoA + Holocarboxylase (biotin covalent bound to Lys residue of apoC) | cytosol | 6.4.1.2 | Limosilactobacillus_mucosae_MAG_02__testmultiplegenomes.RAST.CDS.1166 and Limosilactobacillus_mucosae_MAG_02__testmultiplegenomes.RAST.CDS.1167 | -